EMBL GEMs Terriglobus roseus DSM 18391: Transport, Outer Membrane Porin
Organism: Terriglobus roseus DSM 18391
83 reactions and 4 genes.
The model file names no subsystems; reactions are grouped by the subsystem or pathway that their identifiers have in BiGG, VMH, KEGG or MetaCyc, so a group may be only a fragment of its pathway.

- D-Glycerate 2-phosphate [extracellular space] <=> D-Glycerate 2-phosphate [periplasm]. D Glycerate 2 phosphate transport via diffusion extracellular to periplasm, encoded by WP_041593090.1.
- 3 Hydroxyphenylacetic acid [extracellular space] <=> 3 Hydroxyphenylacetic acid [periplasm]. 3 hydroxyphenylacetic acid transport via diffusion extracellular to periplasm, encoded by WP_014786354.1 or WP_041593090.1.
- 3-Phospho-D-glycerate [extracellular space] <=> 3-Phospho-D-glycerate [periplasm]. 3 Phospho D glycerate transport via diffusion extracellular to periplasm, encoded by WP_041593090.1.
- L-alanine-D-glutamate-meso-2,6-diaminoheptanedioate-D-alanine [extracellular space] <=> L-alanine-D-glutamate-meso-2,6-diaminoheptanedioate-D-alanine [periplasm]. LalaDgluMdapDala (pentapeptide) transport via diffusion (extracellular to periplasm), no gene assigned.
- Cis-Aconitate [extracellular space] <=> Cis-Aconitate [periplasm]. Cisaconitat transport via diffusion extracellular to periplasm, encoded by WP_041593090.1.
- Adenine [extracellular space] <=> Adenine [periplasm]. Adenine transport via diffusion (extracellular to periplasm), no gene assigned.
- N-Acetyl-D-glucosamine(anhydrous)N-Acetylmuramic acid [extracellular space] <=> N-Acetyl-D-glucosamine(anhydrous)N-Acetylmuramic acid [periplasm]. GlcNAc-anhMurNAc transport via diffusion (extracellular to periplasm), no gene assigned.
- L-Arabinose [extracellular space] <=> L-Arabinose [periplasm]. L-arabinose transport via diffusion (extracellular to periplasm), no gene assigned.
- Arsenite [extracellular space] <=> Arsenite [periplasm]. Arsenite transport via diffusion (extracellular to periplasm), no gene assigned.
- L-Aspartate [extracellular space] <=> L-Aspartate [periplasm]. L-aspartate transport via diffusion (extracellular to periplasm), no gene assigned.
- Butanesulfonate [extracellular space] <=> Butanesulfonate [periplasm]. Butanesulfonate transport via diffusion (extracellular to periplasm), encoded by WP_014784836.1 or WP_014785385.1.
- Butyrate (n-C4:0) [extracellular space] <=> Butyrate (n-C4:0) [periplasm]. Butyrate transport via diffusion (extracellular to periplasm), encoded by WP_014784836.1 or WP_014785385.1.
- Cadmium [extracellular space] <=> Cadmium [periplasm]. Cadmium (Cd+2) transport via diffusion (extracellular to periplasm), encoded by WP_014784836.1 or WP_014785385.1.
- Cellobiose [extracellular space] <=> Cellobiose [periplasm]. Cellobiose transport transport via diffusion extracellular to periplasm, encoded by WP_014786354.1 or WP_041593090.1.
- Cellobiose [periplasm] => Cellobiose [cytosol]. Cellobiose transport via permease, no gene assigned.
- Chloride [extracellular space] <=> Chloride [periplasm]. Chloride (Cl-1) transport via diffusion (extracellular to periplasm), encoded by WP_014784836.1 or WP_014785385.1.
- CO2 [extracellular space] <=> CO2 [periplasm]. CO2 transport via diffusion (extracellular to periplasm), encoded by WP_014784836.1 or WP_014785385.1.
- Co2+ [extracellular space] <=> Co2+ [periplasm]. Cobalt (Co+2) transport via diffusion (extracellular to periplasm), encoded by WP_014784836.1 or WP_014785385.1.
- Cu2+ [extracellular space] <=> Cu2+ [periplasm]. Copper (Cu+2) transport via diffusion (extracellular to periplasm), encoded by WP_014784836.1 or WP_014785385.1.
- Cu+ [extracellular space] <=> Cu+ [periplasm]. Copper (Cu+1) transport via diffusion (extracellular to periplasm), encoded by WP_014784836.1 or WP_014785385.1.
- L-Cysteine [extracellular space] <=> L-Cysteine [periplasm]. L-cysteine transport via diffusion (extracellular to periplasm), no gene assigned.
- D Arabinose [extracellular space] <=> D Arabinose [periplasm]. D-arabinose transport via diffusion (extracellular to periplasm), encoded by WP_014786354.1 or WP_041593090.1.
- Deoxyribose [extracellular space] <=> Deoxyribose [periplasm]. Deoxyribose transport via diffusion extracellular to periplasm, encoded by WP_041593090.1.
- Ethanesulfonate [extracellular space] <=> Ethanesulfonate [periplasm]. Ethanesulfonate transport via diffusion (extracellular to periplasm), encoded by WP_014784836.1 or WP_014785385.1.
- Ethanol [extracellular space] <=> Ethanol [periplasm]. Ethanol transport via diffusion (extracellular to periplasm), encoded by WP_014784836.1 or WP_014785385.1.
- Fe2+ [extracellular space] <=> Fe2+ [periplasm]. Iron (II) transport via diffusion (extracellular to periplasm), encoded by WP_014784836.1 or WP_014785385.1.
- Fe3+ [extracellular space] <=> Fe3+ [periplasm]. Iron (III) transport via diffusion (extracellular to periplasm), encoded by WP_014784836.1 or WP_014785385.1.
- Formamide [extracellular space] <=> Formamide [periplasm]. Formamide transport via diffusion extracellular to periplasm, encoded by WP_041593090.1.
- Formate [extracellular space] <=> Formate [periplasm]. Formate transport via diffusion (extracellular to periplasm), encoded by WP_014784836.1 or WP_014785385.1.
- D-Fructose [extracellular space] <=> D-Fructose [periplasm]. D-fructose transport via diffusion (extracellular to periplasm), no gene assigned.
- L-Fucose [extracellular space] <=> L-Fucose [periplasm]. L-fucose transport via diffusion (extracellular to periplasm), no gene assigned.
- Sn-Glycero-3-phosphoethanolamine [extracellular space] <=> Sn-Glycero-3-phosphoethanolamine [periplasm]. Glycero-3-phosphoethanolamine transport via diffusion (extracellular to periplasm), no gene assigned.
- L-Galactonate [extracellular space] <=> L-Galactonate [periplasm]. L-galactonate transport via diffusion (extracellular to periplasm), no gene assigned.
- D-Galactonate [extracellular space] <=> D-Galactonate [periplasm]. D-galactonate transport via diffusion (extracellular to periplasm), no gene assigned.
- D-Galactarate [extracellular space] <=> D-Galactarate [periplasm]. D-galactarte transport via diffusion (extracellular to periplasm), no gene assigned.
- D-Galactose [extracellular space] <=> D-Galactose [periplasm]. D-galactose transport via diffusion (extracellular to periplasm), no gene assigned.
- D-Galacturonate [extracellular space] <=> D-Galacturonate [periplasm]. D-galacturonate transport via diffusion (extracellular to periplasm), encoded by WP_014784836.1 or WP_014785385.1.
- D-Glucarate [extracellular space] <=> D-Glucarate [periplasm]. D-glucarate transport via diffusion (extracellular to periplasm), no gene assigned.
- D-Glucuronate [extracellular space] <=> D-Glucuronate [periplasm]. D-glucuronat transport via diffusion (extracellular to periplasm), encoded by WP_014784836.1 or WP_014785385.1.
- Glycerol 3-phosphate [extracellular space] <=> Glycerol 3-phosphate [periplasm]. Glycerol-3-phosphate transport via diffusion (extracellular to periplasm), no gene assigned.
- (R)-Glycerate [extracellular space] <=> (R)-Glycerate [periplasm]. D-glycerate transport via diffusion (extracellular to periplasm), no gene assigned.
- Glycerol [extracellular space] <=> Glycerol [periplasm]. Glycerol transport via diffusion (extracellular to periplasm), encoded by WP_014784836.1 or WP_014785385.1.
- Reduced glutathione [extracellular space] <=> Reduced glutathione [periplasm]. Glutathione transport via diffusion (extracellular to periplasm), no gene assigned.
- H2O [extracellular space] <=> H2O [periplasm]. H2O transport via diffusion (extracellular to periplasm), encoded by WP_014784836.1 or WP_014785385.1 (can also be spontaneous).
- H2 [extracellular space] <=> H2 [periplasm]. Hydrogen transport via diffusion (extracellular to periplasm), encoded by WP_014784836.1 or WP_014785385.1.
- H+ [extracellular space] <=> H+ [periplasm]. Proton transport via diffusion (extracellular to periplasm), encoded by WP_014784836.1 or WP_014785385.1.
- Isocitrate [extracellular space] <=> Isocitrate [periplasm]. Citrate transport via diffusion extracellular to periplasm, encoded by WP_041593090.1.
- L-Isoleucine [extracellular space] <=> L-Isoleucine [periplasm]. L-isoleucine transport via diffusion (extracellular to periplasm), encoded by WP_014784836.1 or WP_014785385.1.
- Myo-Inositol [extracellular space] <=> Myo-Inositol [periplasm]. Inositol transport via diffusion (extracellular to periplasm), no gene assigned.
- Isethionic acid [extracellular space] <=> Isethionic acid [periplasm]. Isethionate transport via diffusion (extracellular to periplasm), encoded by WP_014784836.1 or WP_014785385.1.
- Potassium [extracellular space] <=> Potassium [periplasm]. Potassium transport via diffusion (extracellular to periplasm), encoded by WP_014784836.1 or WP_014785385.1.
- L-Leucine [extracellular space] <=> L-Leucine [periplasm]. L-leucine transport via diffusion (extracellular to periplasm), encoded by WP_014784836.1 or WP_014785385.1.
- L-Lyxose [extracellular space] <=> L-Lyxose [periplasm]. L-Lyxose transport via diffusion (extracellular to periplasm), no gene assigned.
- Melibiose [extracellular space] <=> Melibiose [periplasm]. Melibiose transport via diffusion (extracellular to periplasm), no gene assigned.
- Methanol [extracellular space] <=> Methanol [periplasm]. Methanol transport via diffusion (extracellular to periplasm), encoded by WP_014784836.1 or WP_014785385.1.
- Magnesium [extracellular space] <=> Magnesium [periplasm]. Magnesium (Mg+2) transport via diffusion (extracellular to periplasm), encoded by WP_014784836.1 or WP_014785385.1.
- Mn2+ [extracellular space] <=> Mn2+ [periplasm]. Manganese (Mn+2) transport via diffusion (extracellular to periplasm), encoded by WP_014784836.1 or WP_014785385.1.
- Molybdate [extracellular space] <=> Molybdate [periplasm]. Molybdate transport via diffusion (extracellular to periplasm), encoded by WP_014784836.1 or WP_014785385.1.
- Sodium [extracellular space] <=> Sodium [periplasm]. Sodium transport via diffusion (extracellular to periplasm), encoded by WP_014784836.1 or WP_014785385.1.
- Ammonium [extracellular space] <=> Ammonium [periplasm]. Ammonia transport via diffusion (extracellular to periplasm), encoded by WP_014784836.1 or WP_014785385.1 (can also be spontaneous).
- Nickel [extracellular space] <=> Nickel [periplasm]. Nickel transport via diffusion (extracellular to periplasm), encoded by WP_014784836.1 or WP_014785385.1.
- Nitrite [extracellular space] <=> Nitrite [periplasm]. Nitrite transport via diffusion (extracellular to periplasm), encoded by WP_014784836.1 or WP_014785385.1.
- Nitrate [extracellular space] <=> Nitrate [periplasm]. Nitrate transport via diffusion (extracellular to periplasm), encoded by WP_014784836.1 or WP_014785385.1.
- Oxaloacetate [extracellular space] <=> Oxaloacetate [periplasm]. Oxaloacetate transport via diffusion extracellular to periplasm (EC 5.3.2.2), encoded by WP_041593090.1.
- Phosphate [extracellular space] <=> Phosphate [periplasm]. Phosphate transport via diffusion (extracellular to periplasm), encoded by WP_014784836.1 or WP_014785385.1.
- Propionate (n-C3:0) [extracellular space] <=> Propionate (n-C3:0) [periplasm]. Propionate transport via diffusion, encoded by WP_014784836.1 or WP_014785385.1.
- L-Prolinylglycine [extracellular space] <=> L-Prolinylglycine [periplasm]. L-Prolinylglycine transport via diffusion (extracellular to periplasm), no gene assigned.
- L-Proline [extracellular space] <=> L-Proline [periplasm]. L-proline transport via diffusion (extracellular to periplasm), no gene assigned.
- Putrescine [extracellular space] <=> Putrescine [periplasm]. Putrescine transport via diffusion (extracellular to periplasm), no gene assigned.
- Pyruvate [extracellular space] <=> Pyruvate [periplasm]. Pyruvate transport via diffusion (extracellular to periplasm), encoded by WP_014784836.1 or WP_014785385.1.
- Raffinose [extracellular space] <=> Raffinose [periplasm]. Raffinose transport transport via diffusion extracellular to periplasm, encoded by WP_014786354.1 or WP_041593090.1.
- D-Ribose [extracellular space] <=> D-Ribose [periplasm]. Ribose transport via diffusion (extracellular to periplasm), no gene assigned.
- L-Rhamnose [extracellular space] <=> L-Rhamnose [periplasm]. L-rhamnose transport via diffusion (extracellular to periplasm), no gene assigned.
- Sulfate [extracellular space] <=> Sulfate [periplasm]. Sulfate transport via diffusion (extracellular to periplasm), encoded by WP_014784836.1 or WP_014785385.1.
- Sulfoacetate [extracellular space] <=> Sulfoacetate [periplasm]. Sulfoaceate transport via diffusion (extracellular to periplasm), encoded by WP_014784836.1 or WP_014785385.1.
- D-Tagatose [extracellular space] <=> D-Tagatose [periplasm]. D Tagatose transport via diffusion extracellular to periplasm, encoded by WP_041593090.1.
- D-tartrate [extracellular space] <=> D-tartrate [periplasm]. D-tartrate transport via diffusion (extracellular to periplasm), no gene assigned.
- Taurine [extracellular space] <=> Taurine [periplasm]. Taurine transport via diffusion (extracellular to periplasm), encoded by WP_014784836.1 or WP_014785385.1.
- Tetrathionate [extracellular space] <=> Tetrathionate [periplasm]. Tetrathionate transport via diffusion extracellular to periplasm, encoded by WP_041593090.1.
- Thiosulfate [extracellular space] <=> Thiosulfate [periplasm]. Thiosulfate transport via diffusion (extracellular to periplasm), encoded by WP_014784836.1 or WP_014785385.1.
- L-Valine [extracellular space] <=> L-Valine [periplasm]. L-valine transport via diffusion (extracellular to periplasm), encoded by WP_014784836.1 or WP_014785385.1.
- D-Xylose [extracellular space] <=> D-Xylose [periplasm]. D-xylose transport via diffusion (extracellular to periplasm), no gene assigned.
- Zinc [extracellular space] <=> Zinc [periplasm]. Zinc (Zn+2) transport via diffusion (extracellular to periplasm), encoded by WP_014784836.1 or WP_014785385.1.

Genes: WP_041593090.1, WP_014786354.1, WP_014784836.1, WP_014785385.1